coefficient_update (AzizBenA/iABA974_SoF1_GEM): Aromatic Compounds Degradation, B Ketoadipate pathway
Organism: an organism or community that the file does not name
10 reactions and 9 genes.
The model file names no subsystems; reactions are grouped by the subsystem or pathway that their identifiers have in BiGG, VMH, KEGG or MetaCyc, so a group may be only a fragment of its pathway.

- Catechol + O2 => Cis,cis-Muconate + 2 H+ in the cytosol. Catechol 1,2-dioxygenase; (EC 1.13.11.1), encoded by AAFOLC_01860.
- Cis,cis-Muconate + H+ <=> Mucolactone in the cytosol. Muconate cycloisomerase (EC 5.5.1.1), no gene assigned.
- Mucolactone <=> 5-Oxo-4,5-dihydrofuran-2-acetate in the cytosol. Mucolactone isomerase (EC 5.3.3.4), encoded by AAFOLC_07065.
- 5-Oxo-4,5-dihydrofuran-2-acetate + H2O => 3-Oxoadipate + H+ in the cytosol. 3-oxoadipate enol-lactone hydrolase (EC 3.1.1.24), encoded by AAFOLC_10850 or AAFOLC_16855.
- 3-Oxoadipate + Succinyl-CoA => 3-Oxoadipyl-CoA + Succinate in the cytosol. 3-oxoadipate CoA-transferase (EC 2.8.3.6), encoded by AAFOLC_07070 and AAFOLC_07075.
- H2O + NAD+ + Vanillin => 2 H+ + NADH + Vanillate in the cytosol. VanillinNAD oxidoreductase (EC 1.2.1.67), encoded by AAFOLC_10255.
- H+ + NADH + O2 + Vanillate => 3,4-Dihydroxybenzoate + Formaldehyde + H2O + NAD+ in the cytosol. Vanillateoxygen oxidoreductase  demethylating (EC 1.14.13.82), encoded by AAFOLC_10410.
- 3,4-Dihydroxybenzoate + O2 => Cis,cis-Butadiene-1,2,4-tricarboxylate + 2 H+ in the cytosol. Protocatechuate 3 4 dioxygenase (EC 1.13.11.3), no gene assigned.
- Cis,cis-Butadiene-1,2,4-tricarboxylate + H+ => 4-Carboxymuconolactone in the cytosol. 3 carboxy cis cis muconate cycloisomerase (EC 5.5.1.2), no gene assigned.
- 4-Carboxymuconolactone + H+ => 5-Oxo-4,5-dihydrofuran-2-acetate + CO2 in the cytosol. 4-CARBOXYMUCONOLACTONE-DECARBOXYLASE-RXN (EC 4.1.1.44), encoded by AAFOLC_16940.